AGORA2 Escherichia coli DEC4B: Pyrimidine synthesis
Organism: Escherichia coli DEC4B
23 reactions and 22 genes.

- 2 ATP + L-glutamine + H2O + Bicarbonate => 2 ADP + Carbamoyl phosphate + L-glutamate + 2 H+ + phosphate in the cytosol. Carbamoyl-Phosphate Synthase (Glutamine-Hydrolysing) (EC 6.3.5.5), encoded by 868150.3.5555_4.peg or 868150.3.5556_1.peg.
- L-aspartate + Carbamoyl phosphate => N-Carbamoyl-L-aspartate + H+ + phosphate in the cytosol. aspartate carbamoyltransferase (EC 2.1.3.2), encoded by 868150.3.5369_5.peg.
- (S)-dihydroorotate + H2O <=> N-Carbamoyl-L-aspartate + H+ in the cytosol. Dihydroorotase (EC 3.5.2.3), encoded by 868150.3.1271_6.peg.
- ATP + L-glutamine + H2O + UTP => ADP + CTP + L-glutamate + 2 H+ + phosphate in the cytosol. CTP Synthase (Glutamine) (EC 6.3.4.2), encoded by 868150.3.3597_19.peg.
- (S)-dihydroorotate + Ubiquinone-8 => Orotate + Ubiquinol-8 in the cytosol. dihydoorotic acid dehydrogenase (quinone8) (EC 1.3.5.2), encoded by 868150.3.912_12.peg.
- Orotate + 5-Phospho-alpha-D-ribose 1-diphosphate => Orotidine 5-phosphate + Diphosphate in the cytosol. Orotidine-5-phosphate pyrophosphate phosphoribosyltransferase (EC 2.4.2.10), encoded by 868150.3.4543_13.peg.
- H+ + Orotidine 5-phosphate => CO2 + UMP in the cytosol. Orotidine-5-Phosphate Decarboxylase (EC 4.1.1.23), encoded by 868150.3.1963_14.peg.
- (S)-dihydroorotate + Menaquinone 8 => Menaquinol 8 + Orotate in the cytosol. dihydroorotic acid (menaquinone-8) (EC 1.3.5.2), encoded by 868150.3.912_12.peg.
- ATP + Uridine => ADP + H+ + UMP in the cytosol. Uridine Kinase (ATP:Uridine) (EC 2.7.1.213, 2.7.1.48), encoded by BC31_RS14120 or WP_001295424.1 or (WP_000808390.1 or BC31_RS10065).
- Cytidine + dCTP => CMP + dCDP + H+ in the cytosol. cytidine kinase (dCTP:Cytidine) (EC 2.7.1.48), encoded by BC31_RS14120 or (WP_000808390.1 or BC31_RS10065).
- Cytidine + dUTP => CMP + dUDP + H+ in the cytosol. cytidine kinase (dUTP:Cytidine) (EC 2.7.1.48), encoded by BC31_RS14120 or (WP_000808390.1 or BC31_RS10065).
- Cytidine + dATP => CMP + dADP + H+ in the cytosol. cytidine kinase (dATP:Cytidine) (EC 2.7.1.48), encoded by BC31_RS14120 or (WP_000808390.1 or BC31_RS10065).
- Cytidine + dGTP => CMP + dGDP + H+ in the cytosol. cytidine kinase (dGTP:Cytidine) (EC 2.7.1.48), encoded by BC31_RS14120 or (BC31_RS10065 or WP_000808390.1).
- Cytidine + dTTP => CMP + dTDP + H+ in the cytosol. cytidine kinase (dTTP:Cytidine) (EC 2.7.1.48), encoded by BC31_RS14120 or (WP_000808390.1 or BC31_RS10065).
- GTP + Uridine => GDP + H+ + UMP in the cytosol. uridine kinase (GTP:Uridine) (EC 2.7.1.48), encoded by BC31_RS14120 or WP_001295424.1 or (WP_000808390.1 or BC31_RS10065).
- ITP(3-) + Uridine => H+ + IDP(3-) + UMP in the cytosol. uridine kinase (ITP:Uridine) (EC 2.7.1.48), encoded by BC31_RS14120 or WP_001295424.1 or (BC31_RS10065 or WP_000808390.1).
- Uridine + UTP => H+ + UDP + UMP in the cytosol. uridine kinase (UTP:Uridine) (EC 2.7.1.48), encoded by BC31_RS14120 or (WP_000808390.1 or BC31_RS10065).
- dCTP + Uridine => dCDP + H+ + UMP in the cytosol. uridine kinase (dCTP:Uridine) (EC 2.7.1.48), encoded by BC31_RS14120 or (BC31_RS10065 or WP_000808390.1).
- dUTP + Uridine => dUDP + H+ + UMP in the cytosol. uridine kinase (dUTP:Uridine) (EC 2.7.1.48), encoded by BC31_RS14120 or (WP_000808390.1 or BC31_RS10065).
- dATP + Uridine => dADP + H+ + UMP in the cytosol. uridine kinase (dATP:Uridine) (EC 2.7.1.48), encoded by BC31_RS14120 or (BC31_RS10065 or WP_000808390.1).
- dGTP + Uridine => dGDP + H+ + UMP in the cytosol. uridine kinase (dGTP:Uridine) (EC 2.7.1.48), encoded by BC31_RS14120 or (WP_000808390.1 or BC31_RS10065).
- dTTP + Uridine => dTDP + H+ + UMP in the cytosol. uridine kinase (dTTP:Uridine) (EC 2.7.1.48), encoded by BC31_RS14120 or (WP_000808390.1 or BC31_RS10065).
- alpha-D-Ribose 5-phosphate + uracil <=> H2O + Pseudouridine 5-phosphate in the cytosol. yUMP synthetase (EC 4.2.1.70), encoded by (BC31_RS08225 and BC31_RS12415) or (BC31_RS17280 and BC31_RS19675 and (WP_000079092.1 or BC31_RS18420) and (BC31_RS20165 or WP_000846342.1) and BC31_RS01225 and BC31_RS13045).